One subsystem of AGORA2 Pediococcus acidilactici DSM 20284, a genome-scale metabolic model of Pediococcus acidilactici DSM 20284, version 2.01: 9 reactions and 7 genes.
Reactions are grouped by the subsystem they have in other AGORA2 strains.

1. acyl-carrier protein synthase, EC 2.7.8.7
   apoprotein + Coenzyme A => acyl carrier protein + proton + adenosine 3,5-bismonophosphate(4-)  (cytoplasm)
   Genes: 862514.3.peg.989

2. 2-dehydropantoate 2-reductase, EC 1.1.1.169
   2-Dehydropantoate + proton + Nicotinamide adenine dinucleotide phosphate - reduced => Nicotinamide adenine dinucleotide phosphate + (R)-Pantoate  (cytoplasm)
   Genes: 862514.3.344.peg

3. Pantothenate Kinase, EC 2.7.1.33
   ATP + (R)-Pantothenate => D-4-Phosphopantothenate + ADP + proton  (cytoplasm)
   Genes: 862514.3.1705_7.peg

4. Phosphopantothenate-Cysteine Ligase, EC 6.3.2.-, 6.3.2.5
   D-4-Phosphopantothenate + ATP + L-cysteine => N-((R)-4-Phosphopantothenoyl)-L-cysteine + AMP + proton + Diphosphate  (cytoplasm)
   Genes: 862514.3.peg.209

5. Phosphopantothenoylcysteine Decarboxylase, EC 4.1.1.36
   N-((R)-4-Phosphopantothenoyl)-L-cysteine + proton => Carbon dioxide + Pantetheine 4-phosphate  (cytoplasm)
   Genes: 862514.3.209.peg

6. Phosphopantetheine Adenylyltransferase (Ec 2.7.7.3)
   ATP + proton + Pantetheine 4-phosphate => Dephospho-CoA + Diphosphate  (cytoplasm)
   Genes: 862514.3.586_15.peg

7. Dephospho Coenzyme A Kinase, EC 2.7.1.24
   ATP + Dephospho-CoA => ADP + Coenzyme A + proton  (cytoplasm)
   Genes: 862514.3.135_12.peg

8. ATP:Pantothenate 4-Phosphotransferase, EC 2.7.1.33
   ATP + pantetheine <=> ADP + proton + Pantetheine 4-phosphate  (cytoplasm)
   Genes: 862514.3.1705_7.peg

9. (R)-4-Phosphopantothenate:L-Cysteine Ligase Ec:6.3.2.5
   D-4-Phosphopantothenate + CTP + L-cysteine => N-((R)-4-Phosphopantothenoyl)-L-cysteine + CMP + proton + Diphosphate  (cytoplasm)
   Genes: 862514.3.209.peg

Subsystem: CoA synthesis